kegg:Amino sugar and nucleotide sugar metabolism in Pseudomonas putida KT2440
Subsystem of Pseudomonas putida KT2440 (brsynth/rptools), a genome-scale metabolic model of Pseudomonas putida KT2440. It holds 6 reactions and 5 genes.

1. R77CEF789, EC 2.7.7.64, 2.7.7.9
   diphosphate + UDP-D-glucose ⇌ H(+) + UTP + D-glucopyranose 1-phosphate(2-)  (cytoplasm)
   Genes: Q88GA4_PSEPK
   Rhea 19889, 19890; KEGG R00289; MetaNetX MNXR143121

2. RCEB7D709, EC 2.7.7.23
   H(+) + UTP + N-acetyl-alpha-D-glucosamine 1-phosphate → diphosphate + UDP-N-acetyl-alpha-D-glucosamine  (cytoplasm)
   Genes: GLMU_PSEPK
   Rhea 13509, 13510; KEGG R00416; MetaNetX MNXR106519

3. R802C2BCE, EC 2.5.1.7
   UDP-N-acetyl-alpha-D-glucosamine + phosphoenolpyruvate → UDP-N-acetyl-3-O-(1-carboxyvinyl)-alpha-D-glucosamine + phosphate  (cytoplasm)
   Genes: MURA_PSEPK
   Rhea 18681, 18682; KEGG R00660; MetaNetX MNXR105032

4. R30601BA8, EC 1.3.1.98
   H(+) + UDP-N-acetyl-3-O-(1-carboxyvinyl)-alpha-D-glucosamine + NADPH → NADP(+) + UDP-N-acetyl-alpha-D-muramate  (cytoplasm)
   Genes: MURB_PSEPK
   Rhea 12248, 12249; KEGG R03192; MetaNetX MNXR141027

5. RB731764F, EC 5.4.2.10
   D-glucosamine 6-phosphate ⇌ alpha-D-glucosamine 1-phosphate  (cytoplasm)
   Genes: GLMM_PSEPK
   Rhea 23424, 23425; KEGG R02060; MetaNetX MNXR102526

6. R52DA2DF9, EC 2.3.1.157
   acetyl-CoA + alpha-D-glucosamine 1-phosphate → H(+) + CoA + N-acetyl-alpha-D-glucosamine 1-phosphate  (cytoplasm)
   Genes: GLMU_PSEPK
   Rhea 13725, 13726; KEGG R05332; MetaNetX MNXR109490